One subsystem of Lactobacillus hokkaidonensis strain DSM 26202 (Tjmoutinho/Lactobacillus), a genome-scale metabolic model of Paucilactobacillus hokkaidonensis: 7 reactions and 5 genes.
The model file names no subsystems; reactions are grouped by the subsystem or pathway that their identifiers have in BiGG, VMH, KEGG or MetaCyc, so a group may be only a fragment of its pathway.

reaction | equation | compartment | EC | gene rule | PMID
D-erythrose 4-phosphate:NAD+ oxidoreductase | H2O + NAD + D-Erythrose4-phosphate => NADH + 2 H+ + 4-Phosphoerythronate | cytosol | 1.2.1.72 | 1193095_._8_._peg_._1475 | -
ATP:pyridoxal 5'-phosphotransferase | ATP + Pyridoxal <=> ADP + Pyridoxal phosphate + H+ | cytosol | 2.7.1.35 | 1193095_._8_._peg_._318 or 1193095_._8_._peg_._947 | -
O-Phospho-4-hydroxy-L-threonine phospho-lyase (adding water) | H2O + 4-(Phosphonooxy)-threonine => Phosphate + 4-Hydroxy-L-threonine | cytosol | 4.2.3.1 | 1193095_._8_._peg_._949 | -
ATP:pyridoxine 5'-phosphotransferase | ATP + Pyridoxol <=> ADP + H+ + Pyridoxine phosphate | cytosol | 2.7.1.-, 2.7.1.35 | 1193095_._8_._peg_._318 or 1193095_._8_._peg_._947 | -
ATP:pyridoxal 5'-phosphotransferase | ATP + PM <=> ADP + H+ + Pyridoxamine phosphate | cytosol | 2.7.1.35 | 1193095_._8_._peg_._318 or 1193095_._8_._peg_._947 | -
O-Phospho-4-hydroxy-L-threonine:2-oxoglutarate aminotransferase | 2-Oxoglutarate + 4-(Phosphonooxy)-threonine <=> L-Glutamate + 2-Oxo-3-hydroxy-4-phosphobutanoate | cytosol | 2.6.1.52 | 1193095_._8_._peg_._935 | -
Pyridoxal 5-phosphate synthase | L-Glutamine + Glyceraldehyde3-phosphate + D-Ribulose5-phosphate => 3 H2O + Phosphate + Pyridoxal phosphate + L-Glutamate + H+ | cytosol | - | - | -

Genes: 1193095_._8_._peg_._1475, 1193095_._8_._peg_._318, 1193095_._8_._peg_._947, 1193095_._8_._peg_._949, 1193095_._8_._peg_._935

Subsystem: Vitamin B6 metabolism